Starch and sucrose metabolism in Microcystis aeruginosa PCC 9701
Subsystem of Microcystis_aeruginosa_PCC_9701_net_KBase_model (jackmeersman/ComputationalBiologyResearch), a genome-scale metabolic model of Microcystis aeruginosa PCC 9701. It holds 8 reactions and 7 genes.
The model file names no subsystems; reactions are grouped by the subsystem or pathway that their identifiers have in BiGG, VMH, KEGG or MetaCyc, so a group may be only a fragment of its pathway.

1. maltose glucohydrolase (rxn00022_c0), EC 3.2.1.20
   H2O + Maltose => 2 D-Glucose  (cytosol_0)
   Genes: kb|g.27461.CDS.2105

2. Amylomaltase (maltotetraose) (rxn08127_c0), EC 2.4.1.25, 2.4.1.8, 3.2.1.20
   Maltose + Maltotetraose <=> D-Glucose + Maltopentaose  (cytosol_0)
   Genes: kb|g.27461.CDS.3753

3. Amylomaltase (maltopentaose) (rxn08128_c0), EC 2.4.1.25, 2.4.1.8, 3.2.1.20
   Maltose + Maltopentaose <=> D-Glucose + Maltohexaose  (cytosol_0)
   Genes: kb|g.27461.CDS.3753

4. Amylomaltase (maltotriose) (rxn08126_c0), EC 2.4.1.25, 2.4.1.8, 3.2.1.20
   Maltose + Amylotriose <=> D-Glucose + Maltotetraose  (cytosol_0)
   Genes: kb|g.27461.CDS.3753

5. ATP alpha D glucose 1 phosphate adenylyltransferase (rxn00695_c0), EC 2.7.7.27
   ATP + Glucose-1-phosphate <=> PPi + ADPglucose  (cytosol_0)
   Genes: kb|g.27461.CDS.2337

6. 3 phospho D glyceroyl phosphate alpha D glucose 1 phosphate 6 phosphotransferase (rxn01215_c0), EC 2.7.1.106
   H+ + Glucose-1-phosphate + 1,3-Bisphospho-D-glycerate <=> 3-Phosphoglycerate + alpha-D-glucose-1,6-biphosphate  (cytosol_0)
   Genes: kb|g.27461.CDS.260 or kb|g.27461.CDS.4029

7. beta-D-Glucose 1-phosphate 1,6-phosphomutase (rxn01967_c0), EC 5.4.2.6
   beta-D-Glucose 1-phosphate <=> beta-D-Glucose 6-phosphate  (cytosol_0)
   Genes: ((kb|g.27461.CDS.3154)) or ((kb|g.27461.CDS.3154))

8. CTP alpha D glucose 1 phosphate cytidylyltransferase (rxn00702_c0), EC 2.7.7.33
   CTP + Glucose-1-phosphate <=> PPi + CDP-glucose  (cytosol_0)
   Genes: kb|g.27461.CDS.2352

Genes: kb|g.27461.CDS.2105, kb|g.27461.CDS.3753, kb|g.27461.CDS.2337, kb|g.27461.CDS.260, kb|g.27461.CDS.4029, kb|g.27461.CDS.3154, kb|g.27461.CDS.2352